One subsystem of AGORA2 Acinetobacter baumannii OIFC189, a genome-scale metabolic model of Acinetobacter baumannii OIFC189, version 2.01: 3 reactions and 9 genes.

reaction | equation | compartment | EC | gene rule | PMID
Superoxide Dismutase | 2 H+ + 2 superoxide => Hydrogen peroxide + O2 | cytosol | 1.15.1.1 | ACIN5189_RS14050 or ACIN5189_RS16350 | -
hydrogen peroxide reductase (thioredoxin) | Hydrogen peroxide + Reduced thioredoxin => 2 H2O + Oxidized thioredoxin | cytosol | 1.11.1.7 | ACIN5189_RS10895 or ACIN5189_RS21140 | -
Hydrogen-Peroxide:Hydrogen-Peroxide Oxidoreductase Ec:1.11.1.6 | 2 Hydrogen peroxide => 2 H2O + O2 | cytosol | 1.11.1.6 | ACIN5189_RS07000 or ACIN5189_RS06670 or ACIN5189_RS20175 or ACIN5189_RS08900 or ACIN5189_RS09510 | -

Subsystem: ROS detoxification